One subsystem of Path2Models BMID000000141405, a genome-scale metabolic model of Acinetobacter baumannii (strain AYE): 6 reactions and 23 genes.
The model assigns no subsystems; reactions are grouped by the KEGG pathway of their KEGG reaction, so a group may be only a fragment of its pathway. Arrows are two-way because the pipeline did not curate directions.

1. alpha-Pinene monooxygenase, EC 1.14.13.-
   H2O + alpha-pinene oxide + NAD(+) ⇌ H(+) + NADH(2-) + dioxygen + alpha-pinene  (intracellular)
   Genes: ABAYE0435 or ABAYE2606 or ABAYE2614
   KEGG R06406

2. Aldehyde:NAD+ oxidoreductase, EC 1.2.1.3
   H2O + perillyl aldehyde + NAD(+) ⇌ 2 H(+) + NADH(2-) + perillate  (intracellular)
   Genes: ABAYE1460 or ABAYE2333
   KEGG R06366

3. trans-2-Methyl-5-isopropylhexa-2,5-dienoyl-CoA hydro-lyase, EC 4.2.1.17
   3-Hydroxy-2,6-dimethyl-5-methylene-heptanoyl-CoA ⇌ trans-2-Methyl-5-isopropylhexa-2,5-dienoyl-CoA + H2O  (intracellular)
   Genes: ABAYE0628 or ABAYE2370 or ABAYE3470 or ABAYE3764
   KEGG R06412

4. cis-2-Methyl-5-isopropylhexa-2,5-dienoyl-CoA hydro-lyase, EC 4.2.1.17
   3-Hydroxy-2,6-dimethyl-5-methylene-heptanoyl-CoA ⇌ cis-2-Methyl-5-isopropylhexa-2,5-dienoyl-CoA + H2O  (intracellular)
   Genes: ABAYE0628 or ABAYE2370 or ABAYE3470 or ABAYE3764
   KEGG R06411

5. 2,6-Dimethyl-5-methylene-3-oxo-heptanoyl-CoA C-acetyltransferase, EC 2.3.1.-
   CoA + 2,6-Dimethyl-5-methylene-3-oxo-heptanoyl-CoA ⇌ propionyl-CoA(4-) + 3-Isopropylbut-3-enoyl-CoA  (intracellular)
   Genes: ABAYE0625 or ABAYE1675 or ABAYE1715 or ABAYE1811 or ABAYE2153 or ABAYE2367 or ABAYE2457 or ABAYE2483 or ABAYE3588 or ABAYE3807
   KEGG R06414

6. 3-Isopropylbut-3-enoyl-CoA thioesterase, EC 3.1.2.-
   H2O + 3-Isopropylbut-3-enoyl-CoA ⇌ 2 H(+) + CoA + 3-Isopropylbut-3-enoic acid  (intracellular)
   Genes: ABAYE0257 or ABAYE1102 or ABAYE2862 or ABAYE3464
   KEGG R06415

Subsystem: Limonene and pinene degradation